Path2Models BMID000000141176: Terpenoid backbone biosynthesis
Organism: Erythrobacter litoralis (strain HTCC2594)
18 reactions and 24 genes.
The model assigns no subsystems; reactions are grouped by the KEGG pathway of their KEGG reaction, so a group may be only a fragment of its pathway. Arrows are two-way because the pipeline did not curate directions.

1. Acetyl-CoA:acetyl-CoA C-acetyltransferase, EC 2.3.1.16, 2.3.1.9
   CoA + acetoacetyl-CoA(4-) <=> 2 acetyl-CoA(4-)  (intracellular)
   Genes: ELI_00045 or ELI_00285 or ELI_01475 or ELI_06705 or ELI_12035 or ELI_12090

2. 1-Deoxy-D-xylulose-5-phosphate pyruvate-lyase (carboxylating), EC 2.2.1.7
   H(+) + pyruvate + D-glyceraldehyde 3-phosphate <=> CO(2) + 1-deoxy-D-xylulose 5-phosphate(2-)  (intracellular)
   Genes: ELI_12520 or MetaCyc_GHLE_2548_MONOMER

3. 1-Deoxy-D-xylulose-5-phosphate isomeroreductase, EC 1.1.1.267
   H(+) + NADPH + 1-deoxy-D-xylulose 5-phosphate(2-) <=> 2-C-methyl-D-erythritol 4-phosphate(2-) + NADP(+)  (intracellular)
   Genes: ELI_03805 or MetaCyc_GHLE_780_MONOMER

4. CTP: 2-C-Methyl-D-erythritol 4-phosphate cytidylyltransferase, EC 2.7.7.60
   H(+) + diphosphate(3-) + 4-CDP-2-C-methyl-D-erythritol(2-) <=> H(+) + 2-C-methyl-D-erythritol 4-phosphate(2-) + CTP(3-)  (intracellular)
   Genes: ELI_06290 or MetaCyc_GHLE_1287_MONOMER

5. dimethyallyl diphosphate:NADP+ oxidoreductase, EC 1.17.1.2
   Dimethylallyl diphosphate + H2O + NADP(+) <=> H(+) + NADPH + 1-hydroxy-2-methyl-2-(E)-butenyl 4-diphosphate  (intracellular)
   Genes: ELI_01560 or MetaCyc_GHLE_322_MONOMER

6. (E)-4-hydroxy-3-methylbut-2-en-1-yl-diphosphate:oxidized ferredoxin oxidoreductase (hydrating), EC 1.17.7.1
   H(+) + 2-C-methyl-D-erythritol 2,4-cyclic diphosphate(2-) + 2 reduced ferredoxin <=> 2 oxidized ferredoxin + H2O + 1-hydroxy-2-methyl-2-(E)-butenyl 4-diphosphate  (intracellular)
   Genes: ELI_10365 or MetaCyc_GHLE_2111_MONOMER

7. R08210, EC 1.17.1.2
   Dimethylallyl diphosphate + H2O + NAD(+) <=> H(+) + NADH(2-) + 1-hydroxy-2-methyl-2-(E)-butenyl 4-diphosphate  (intracellular)
   Genes: ELI_01560

8. isopentenyl-diphosphate:NAD(P)+ oxidoreductase, EC 1.17.1.2
   H2O + NADP(+) + Isopentenyl diphosphate <=> H(+) + NADPH + 1-hydroxy-2-methyl-2-(E)-butenyl 4-diphosphate  (intracellular)
   Genes: ELI_01560 or MetaCyc_GHLE_322_MONOMER

9. isopentenyl-diphosphate:NAD+ oxidoreductase, EC 1.17.1.2
   H2O + NAD(+) + Isopentenyl diphosphate <=> H(+) + NADH(2-) + 1-hydroxy-2-methyl-2-(E)-butenyl 4-diphosphate  (intracellular)
   Genes: ELI_01560

10. 2-trans,6-trans-farnesol:NADP+ 1-oxidoreductase, EC 1.1.1.216
   H(+) + (2E,6E)-farnesal + NADPH <=> (2E,6E)-farnesol + NADP(+)  (intracellular)

11. ATP:4-(Cytidine 5'-diphospho)-2-C-methyl-D-erythritol 2-phosphotransferase, EC 2.7.1.148
   H(+) + 4-CDP-2-C-methyl-D-erythritol 2-phosphate + ADP <=> 4-CDP-2-C-methyl-D-erythritol(2-) + ATP  (intracellular)
   Genes: ELI_06920 or MetaCyc_GHLE_1414_MONOMER

12. 2-Phospho-4-(cytidine 5'-diphospho)-2-C-methyl-D-erythritol CMP-lyase (cyclizing), EC 4.6.1.12
   4-CDP-2-C-methyl-D-erythritol 2-phosphate <=> 2-C-methyl-D-erythritol 2,4-cyclic diphosphate(2-) + CMP  (intracellular)
   Genes: ELI_06290 or MetaCyc_GHLE_1287_MONOMER

13. Isopentenyl-diphosphate delta3-delta2-isomerase, EC 5.3.3.2
   Dimethylallyl diphosphate <=> Isopentenyl diphosphate  (intracellular)

14. GPPSYN-RXN, EC 2.5.1.1, 2.5.1.10, 2.5.1.29
   Dimethylallyl diphosphate + Isopentenyl diphosphate <=> Geranyl diphosphate + diphosphate(3-)  (intracellular)
   Genes: ELI_05575

15. Geranyl-diphosphate:isopentenyl-diphosphate geranyltrans-transferase, EC 2.5.1.1, 2.5.1.10, 2.5.1.29
   Geranyl diphosphate + Isopentenyl diphosphate <=> diphosphate(3-) + Farnesyl diphosphate  (intracellular)
   Genes: ELI_05575 or MetaCyc_GHLE_1142_MONOMER

16. (2E,6E)-farnesyl-diphosphate:isopentenyl-diphosphate cistransferase (adding 8 isopentenyl units), EC 2.5.1.31
   Farnesyl diphosphate + 8 Isopentenyl diphosphate <=> 8 diphosphate(3-) + Undecaprenyl diphosphate  (intracellular)
   Genes: ELI_03795 or MetaCyc_GHLE_778_MONOMER

17. (2E,6E)-farnesyl-diphosphate:isopentenyl-diphosphate farnesyltranstransferase (adding 5 isopentenyl units), EC 2.5.1.90
   Farnesyl diphosphate + 5 Isopentenyl diphosphate <=> 5 diphosphate(3-) + all-trans-Octaprenyl diphosphate  (intracellular)
   Genes: ELI_03665

18. trans,trans-Farnesyl-diphosphate:isopentenyl-diphosphate farnesyltranstransferase, EC 2.5.1.29
   Farnesyl diphosphate + Isopentenyl diphosphate <=> diphosphate(3-) + Geranylgeranyl diphosphate  (intracellular)
   Genes: MetaCyc_GHLE_751_MONOMER